# Cardiolipin Biosynthesis CL(8:0/8:0/19:0/25:0) (PW351811)

Organism: Mus musculus
Category: Metabolic
Propagated by homology from PW290425

## Description
Cardiolipin (CL) is an important component of the inner mitochondrial membrane where it constitutes about 20% of the total lipid composition. It is essential for the optimal function of numerous enzymes that are involved in mitochondrial energy metabolism (Wikipedia). Cardiolipin biosynthesis occurs mainly in the mitochondria, but there also exists an alternative synthesis route for CDP-diacylglycerol that takes place in the endoplasmic reticulum. This second route may supplement this pathway. All membrane-localized enzymes are coloured dark green in the image. First, dihydroxyacetone phosphate (or glycerone phosphate) from glycolysis is used by the cytosolic enzyme glycerol-3-phosphate dehydrogenase [NAD(+)] to synthesize sn-glycerol 3-phosphate. Second, the mitochondrial outer membrane enzyme glycerol-3-phosphate acyltransferase esterifies an acyl-group to the sn-1 position of sn-glycerol 3-phosphate to form 1-acyl-sn-glycerol 3-phosphate (lysophosphatidic acid or LPA). Third, the enzyme 1-acyl-sn-glycerol-3-phosphate acyltransferase converts LPA into phosphatidic acid (PA or 1,2-diacyl-sn-glycerol 3-phosphate) by esterifying an acyl-group to the sn-2 position of the glycerol backbone. PA is then transferred to the inner mitochondrial membrane to continue cardiolipin synthesis. Fourth, magnesium-dependent phosphatidate cytidylyltransferase catalyzes the conversion of PA into CDP-diacylglycerol. Fifth, CDP-diacylglycerol--glycerol-3-phosphate 3-phosphatidyltransferase synthesizes phosphatidylglycerophosphate (PGP). Sixth, phosphatidylglycerophosphatase and protein-tyrosine phosphatase dephosphorylates PGP to form phosphatidylglycerol (PG). Last, cardiolipin synthase catalyzes the synthesis of cardiolipin by transferring a phosphatidyl group from a second CDP-diacylglycerol to PG. It requires a divalent metal cation cofactor.

## Proteins
Glycerol-3-phosphate dehydrogenase [NAD(+)], cytoplasmic (Gpd1, P13707); Glycerol-3-phosphate dehydrogenase [NAD(+)], cytoplasmic (Gpd1, Q5DTS5); 1-Acyl-sn-glycerol-3-phosphate acyltransferase epsilon (Agpat5, Q9D1E8); 1-acyl-sn-glycerol-3-phosphate acyltransferase epsilon (Agpat5, Q8CGN6); Phosphatidate cytidylyltransferase 2 (Cds2, Q99L43); Phosphatidate cytidylyltransferase 2 (Cds2, Q6NSU1); CDP-diacylglycerol--glycerol-3-phosphate 3-phosphatidyltransferase, mitochondrial (Pgs1, Q8BHF7); CDP-diacylglycerol--glycerol-3-phosphate 3-phosphatidyltransferase, mitochondrial (Pgs1, Q8R4R7); Phosphatidylglycerophosphatase and protein-tyrosine phosphatase 1 (Ptpmt1, Q66GT5); Phosphatidylglycerophosphatase and protein-tyrosine phosphatase 1 (Ptpmt1, Q9D622); Glycerol-3-phosphate acyltransferase; Cardiolipin synthase

## Genes in the diagram
Gpam, Crls1

## Metabolites
Coenzyme A; Cytidine monophosphate; Cytidine triphosphate; Dihydroxyacetone phosphate; Glycerol 3-phosphate; Hydrogen Ion; LysoPA(8:0/0:0); NAD; NADH; Octanoyl-CoA; PA(8:0/8:0); PG(16:0/16:0); Phosphate; Pyrophosphate; Water

## Reactions among these elements
1. Dihydroxyacetone phosphate + NADH => Glycerol 3-phosphate + NAD; enzyme: Glycerol-3-phosphate dehydrogenase [NAD(+)], cytoplasmic (Gpd1)
2. Octanoyl-CoA + Glycerol 3-phosphate => Coenzyme A + LysoPA(8:0/0:0); enzyme: Glycerol-3-phosphate acyltransferase (Gpam)
3. LysoPA(8:0/0:0) + Octanoyl-CoA => Coenzyme A + PA(8:0/8:0); enzyme: 1-Acyl-sn-glycerol-3-phosphate acyltransferase epsilon